Path2Models BMID000000140721: genome-scale metabolic model of Shigella flexneri serotype 5b (strain 8401)
Generated automatically from KEGG and MetaCyc with the SuBliMinaL Toolbox for the Path2Models project (PMID 24180668). The file also holds 2125 placeholder transport steps without genes, one for each metabolite, which are not listed.

The model has 2232 reactions, 4185 metabolites and 1800 genes. Metabolites by compartment: intracellular 2076, extracellular 2076, biomass 33.
The model assigns no subsystems; reactions are grouped by the KEGG pathway of their KEGG reaction, so a group may be only a fragment of its pathway. Arrows are two-way because the pipeline did not curate directions.

Subsystems (reactions, genes):
- Reactions with no subsystem: 911, 627
- Purine metabolism: 110, 142
- Pyrimidine metabolism: 83, 88
- Arginine and proline metabolism: 49, 73
- Glycolysis / Gluconeogenesis: 48, 86
- Amino sugar and nucleotide sugar metabolism: 45, 66
- Fatty acid biosynthesis: 44, 13
- Pyruvate metabolism: 40, 78
- Cysteine and methionine metabolism: 39, 43
- Glycine, serine and threonine metabolism: 36, 62
- Fatty acid degradation: 35, 16
- Porphyrin and chlorophyll metabolism: 34, 39
- Pentose phosphate pathway: 32, 59
- Starch and sucrose metabolism: 32, 40
- Glyoxylate and dicarboxylate metabolism: 32, 59
- Phenylalanine, tyrosine and tryptophan biosynthesis: 32, 42
- Fructose and mannose metabolism: 31, 57
- Glycerophospholipid metabolism: 30, 44
- Methane metabolism: 29, 72
- Galactose metabolism: 29, 28
- Carbon fixation pathways in prokaryotes: 29, 71
- Ubiquinone and other terpenoid-quinone biosynthesis: 29, 33
- Alanine, aspartate and glutamate metabolism: 29, 59
- Folate biosynthesis: 29, 30
- Pentose and glucuronate interconversions: 26, 42
- One carbon pool by folate: 26, 25
- Citrate cycle (TCA cycle): 25, 48
- Fatty acid elongation: 25, 12
- Valine, leucine and isoleucine biosynthesis: 24, 33
- Aminoacyl-tRNA biosynthesis: 23, 49
- Glutathione metabolism: 22, 28
- Butanoate metabolism: 21, 46
- Lipopolysaccharide biosynthesis: 21, 29
- Carbon fixation in photosynthetic organisms: 20, 43
- Nitrogen metabolism: 20, 35
- Pantothenate and CoA biosynthesis: 20, 42
- Valine, leucine and isoleucine degradation: 19, 16
- Phenylalanine metabolism: 19, 25
- Nicotinate and nicotinamide metabolism: 19, 32
- Biotin metabolism: 19, 18
- Propanoate metabolism: 18, 31
- Tyrosine metabolism: 18, 18
- Vitamin B6 metabolism: 18, 17
- Terpenoid backbone biosynthesis: 16, 25
- Sulfur metabolism: 16, 26
- Lysine biosynthesis: 16, 25
- Peptidoglycan biosynthesis: 14, 23
- Selenocompound metabolism: 14, 21
- Thiamine metabolism: 14, 16
- Ascorbate and aldarate metabolism: 13, 27
- Riboflavin metabolism: 13, 18
- Benzoate degradation: 12, 12
- Lysine degradation: 11, 14
- Tryptophan metabolism: 11, 12
- Glycerolipid metabolism: 11, 21
- Biosynthesis of unsaturated fatty acids: 10, 13
- Aminobenzoate degradation: 10, 10
- Cyanoamino acid metabolism: 10, 15
- Histidine metabolism: 10, 16
- alpha-Linolenic acid metabolism: 9, 8
- Chlorocyclohexane and chlorobenzene degradation: 8, 4
- Taurine and hypotaurine metabolism: 8, 14
- Streptomycin biosynthesis: 8, 17
- D-Glutamine and D-glutamate metabolism: 7, 22
- beta-Alanine metabolism: 7, 15
- Inositol phosphate metabolism: 6, 6
- Dioxin degradation: 6, 5
- Steroid degradation: 6, 0
- C5-Branched dibasic acid metabolism: 5, 17
- Tropane, piperidine and pyridine alkaloid biosynthesis: 5, 7
- Bisphenol degradation: 5, 2
- Geraniol degradation: 4, 4
- Xylene degradation: 4, 5
- Polyketide sugar unit biosynthesis: 4, 12
- Ether lipid metabolism: 4, 1
- Arachidonic acid metabolism: 4, 4
- Toluene degradation: 4, 5
- Chloroalkane and chloroalkene degradation: 4, 4
- Nitrotoluene degradation: 4, 7
- Lipoic acid metabolism: 4, 2
- Limonene and pinene degradation: 4, 3
- Phenylpropanoid biosynthesis: 4, 2
- Biosynthesis of siderophore group nonribosomal peptides: 3, 6
- Glucosinolate biosynthesis: 3, 4
- Butirosin and neomycin biosynthesis: 3, 5
- Styrene degradation: 3, 3
- Novobiocin biosynthesis: 2, 5
- Isoquinoline alkaloid biosynthesis: 2, 3
- Fluorobenzoate degradation: 2, 2
- D-Alanine metabolism: 2, 8
- Naphthalene degradation: 2, 2
- Ethylbenzene degradation: 2, 4
- Caprolactam degradation: 2, 4
- Synthesis and degradation of ketone bodies: 1, 1
- Benzoxazinoid biosynthesis: 1, 3
- Biosynthesis of vancomycin group antibiotics: 1, 4
- Tetracycline biosynthesis: 1, 4
- Aflatoxin biosynthesis: 1, 4
- Biosynthesis of type II polyketide products: 1, 2
- Linoleic acid metabolism: 1, 1
- Zeatin biosynthesis: 1, 1
- Glycosaminoglycan degradation: 1, 1
- Penicillin and cephalosporin biosynthesis: 1, 1
- Stilbenoid, diarylheptanoid and gingerol biosynthesis: 1, 1
- Biosynthesis of ansamycins: 1, 2
- Phosphonate and phosphinate metabolism: 1, 1
- Polycyclic aromatic hydrocarbon degradation: 1, 1
- Retinol metabolism: 1, 1

Biomass reaction BIOMASS_REACTION: glycine + L-tyrosine zwitterion + L-aspartate(1-) + L-lysinium(1+) + L-threonine zwitterion + L-isoleucine zwitterion + L-leucine zwitterion + L-valine zwitterion + L-argininium(1+) + L-asparagine zwitterion + glutamate(1-) + L-glutamine zwitterion + L-proline + L-histidine zwitterion + L-alanine zwitterion + L-serine + L-cysteine zwitterion + L-methionine zwitterion + L-phenylalanine + L-tryptophan zwitterion + AMP + GMP(3-) + CMP + UMP(2-) + dAMP + dGMP(2-) + dCMP(2-) + dTMP + glycogen + ATP => ADP + phosphate + biomass